One subsystem of AGORA2 Escherichia coli DEC7E, a genome-scale metabolic model of Escherichia coli DEC7E, version 2.01: 4 reactions and 4 genes.

reaction | equation | compartment | EC | gene rule | PMID
Dimethylallyltranstransferase | Dimethylallyl diphosphate + Isopentenyl diphosphate -> Geranyl diphosphate + Diphosphate | cytosol | 2.5.1.1 | unknown genes and ECDEC7E_RS06890 and (ECDEC7E_RS20665 or WP_000347235.1) | -
Geranyltranstransferase | Geranyl diphosphate + Isopentenyl diphosphate -> Farnesyl diphosphate + Diphosphate | cytosol | 2.5.1.10 | unknown genes and (ECDEC7E_RS20665 or WP_000347235.1) and ECDEC7E_RS06890) or (WP_000347235.1 or ECDEC7E_RS20665) | -
Farnesyltranstransferase | Farnesyl diphosphate + Isopentenyl diphosphate -> 2-trans,6-trans,10-trans-geranylgeranyl diphosphate(3-) + Diphosphate | cytosol | 2.5.1.29 | ECDEC7E_RS06890 | -
Farnesyltranstransferase (Trans, Trans, Cis-Geranylgeranyl Diphosphate-Generating) | Farnesyl diphosphate + Isopentenyl diphosphate -> Diphosphate + trans,trans,cis-Geranylgeranyl diphosphate | cytosol | 2.5.1.- | ECDEC7E_RS21940 | -

Genes: ECDEC7E_RS06890, ECDEC7E_RS20665, WP_000347235.1, ECDEC7E_RS21940

Subsystem: Cholesterol metabolism